Path2Models BMID000000142789: Biosynthesis of unsaturated fatty acids
Organism: Streptococcus mutans GS-5
5 reactions and 4 genes.
The model assigns no subsystems; reactions are grouped by the KEGG pathway of their KEGG reaction, so a group may be only a fragment of its pathway. Arrows are two-way because the pipeline did not curate directions.

reaction | equation | compartment | EC | gene rule | PMID
MNXR148_i: R07764 | H2O + (2E)-Octadecenoyl-[acp] <=> 3-Hydroxyoctadecanoyl-[acp] | intracellular | 4.2.1.134 | SMUGS5_07865 | -
MNXR192_i: R07763 | H(+) + 3-Oxostearoyl-[acp] + NADPH <=> 3-Hydroxyoctadecanoyl-[acp] + NADP(+) | intracellular | 1.1.1.100 | SMUGS5_07880 | -
MNXR60504_i: R07759 | H(+) + 3-oxooctadecanoyl-CoA(4-) + NADPH <=> 3-hydroxyoctadecanoyl-CoA(4-) + NADP(+) | intracellular | 1.1.1.-, 1.1.1.211, 1.1.1.330 | SMUGS5_07880 | -
MNXR36453_i: R07762 | CO(2) + 3-Oxostearoyl-[acp] + holo-[acyl-carrier protein] <=> carboxyacetyl-[acyl-carrier protein] + palmitoyl-[acyl-carrier protein] | intracellular | 2.3.1.179, 2.3.1.199, 2.3.1.41 | SMUGS5_07875 | -
MNXR1839_i: R07765 | H(+) + NADH(2-) + (2E)-Octadecenoyl-[acp] <=> Octadecanoyl-[acyl-carrier protein] + NAD(+) | intracellular | 1.3.1.93 | SMUGS5_07890 | -